One subsystem of KBase model GCF_000024345.1, a genome-scale metabolic model of Kribbella flavida DSM 17836: 7 reactions and 13 genes.
The model file names no subsystems; reactions are grouped by the subsystem or pathway that their identifiers have in BiGG, VMH, KEGG or MetaCyc, so a group may be only a fragment of its pathway.

reaction | equation | compartment | EC | gene rule | PMID
dTTP:alpha-D-glucose-1-phosphate thymidylyltransferase | Glucose-1-phosphate + TTP ⇌ PPi + dTDPglucose | cytosol | 2.7.7.24 | KFLA_RS02025 | -
dTDPglucose 4,6-hydro-lyase | dTDPglucose → H2O + dTDP-4-oxo-6-deoxy-D-glucose | cytosol | 4.2.1.46 | KFLA_RS18595 | -
dTDP-4-dehydro-6-deoxy-D-glucose 3,5-epimerase | dTDP-4-oxo-6-deoxy-D-glucose ⇌ dTDP-4-oxo-L-rhamnose | cytosol | 5.1.3.13 | KFLA_RS02660 | -
dTDP-6-deoxy-L-mannose:NADP+ 4-oxidoreductase | NADP + dTDP-rhamnose ⇌ NADPH + H+ + dTDP-4-oxo-L-rhamnose | cytosol | 1.1.1.133 | KFLA_RS02665 | -
1D-myo-Inositol 3-phosphate phosphohydrolase | H2O + Inositol 3-phosphate → Phosphate + L-Inositol | cytosol | 3.1.3.25 | KFLA_RS32075 and KFLA_RS18730 and KFLA_RS19145 | -
myo-Inositol:NAD+ 2-oxidoreductase | NAD + L-Inositol ⇌ NADH + H+ + 2-Inosose | cytosol | 1.1.1.18 | KFLA_RS08365 and KFLA_RS08315 and KFLA_RS08385 and KFLA_RS16900 and KFLA_RS11665 | -
ATP:D-glucose 6-phosphotransferase | ATP + D-Glucose ⇌ ADP + H+ + D-glucose-6-phosphate | cytosol | 2.7.1.1, 2.7.1.2 | KFLA_RS03295 | -

Subsystem: Streptomycin biosynthesis